protein N-glycosylation processing phase (plants and animals) in Lactiplantibacillus plantarum WCFS1
Subsystem of Generated from BioCyc Pathway/Genome Database (SystemsBioinformatics/pub-data), a genome-scale metabolic model of Lactiplantibacillus plantarum WCFS1. It holds 14 reactions and 1 gene.
The model file names no subsystems; reactions are grouped by the subsystem or pathway that their identifiers have in BiGG, VMH, KEGG or MetaCyc, so a group may be only a fragment of its pathway.

1. RXN-18922
   Man9GlcNAc2-[protein] (isomer 9A1,2,3B1,2,3) + H2O => beta-D-mannopyranose + Man8GlcNAc2-[protein] (isomer 8A1,2,3B1,2)  (CCO-CYTOSOL)
   Genes: lp_3634
   Note: BIOCYC: RXN-18922

2. RXN-18923, EC 3.2.1.113
   Man9GlcNAc2-[protein] (isomer 9A1,2,3B1,2,3) + H2O <=> Man8GlcNAc2-[protein] (isomer 8A1,2,3B2,3) + beta-D-mannopyranose  (CCO-CYTOSOL)
   Genes: lp_3634
   Note: BIOCYC: RXN-18923

3. RXN-18924, EC 3.2.1.113
   Man8GlcNAc2-[protein] (isomer 8A1,2,3B2,3) + H2O => Man7GlcNAc2-[protein] (isomer 7A1,2,3B2) + beta-D-mannopyranose  (CCO-CYTOSOL)
   Genes: lp_3634
   Note: BIOCYC: RXN-18924

4. RXN-18920
   Man7GlcNAc2-[protein] (isomer 7A1,2,3B2) + H2O => Man6GlcNAc2-[protein] (isomer 6A1,2B2) + beta-D-mannopyranose  (CCO-CYTOSOL)
   Genes: lp_3634
   Note: BIOCYC: RXN-18920

5. RXN-18921
   Man6GlcNAc2-[protein] (isomer 6A1,2B2) + H2O => Man5GlcNAc2-[protein] (isomer 5A1,2) + beta-D-mannopyranose  (CCO-CYTOSOL)
   Genes: lp_3634
   Note: BIOCYC: RXN-18921

6. RXN-18919
   Man8GlcNAc2-[protein] (isomer 8A1,2,3B1,2) + H2O => Man7GlcNAc2-[protein] (isomer 7A1,2,3B2) + beta-D-mannopyranose  (CCO-CYTOSOL)
   Genes: lp_3634
   Note: BIOCYC: RXN-18919

7. RXN-18930, EC 3.2.1.113
   Man8GlcNAc2-[protein] (isomer 8A1,2,3B1,2) + H2O => Man7GlcNAc2-[protein] (isomer 7A1,2B1,2) + beta-D-mannopyranose  (CCO-CYTOSOL)
   Genes: lp_3634
   Note: BIOCYC: RXN-18930

8. RXN-18931, EC 3.2.1.113
   Man7GlcNAc2-[protein] (isomer 7A1,2B1,2) + H2O => Man6GlcNAc2-[protein] (isomer 6A1,2B2) + beta-D-mannopyranose  (CCO-CYTOSOL)
   Genes: lp_3634
   Note: BIOCYC: RXN-18931

9. RXN-18926
   Man8GlcNAc2-[protein] (isomer 8A1,2,3B1,3) + H2O => Man7GlcNAc2-protein (isomer 7A1,2,3B1) + beta-D-mannopyranose  (CCO-CYTOSOL)
   Genes: lp_3634
   Note: BIOCYC: RXN-18926

10. RXN-18929
   Man7GlcNAc2-protein (isomer 7A1,2,3B1) + H2O => Man6GlcNAc2-[protein] (isomer 6A1,2,3) + beta-D-mannopyranose  (CCO-CYTOSOL)
   Genes: lp_3634
   Note: BIOCYC: RXN-18929

11. RXN-18918
   Man6GlcNAc2-[protein] (isomer 6A1,2,3) + H2O => Man5GlcNAc2-[protein] (isomer 5A1,2) + beta-D-mannopyranose  (CCO-CYTOSOL)
   Genes: lp_3634
   Note: BIOCYC: RXN-18918

12. RXN-18927, EC 3.2.1.113
   Man7GlcNAc2-protein (isomer 7A1,2,3B1) + H2O => Man6GlcNAc2-[protein] (isomer 6A1,2B1) + beta-D-mannopyranose  (CCO-CYTOSOL)
   Genes: lp_3634
   Note: BIOCYC: RXN-18927

13. RXN-18928, EC 3.2.1.113
   Man6GlcNAc2-[protein] (isomer 6A1,2B1) + H2O => Man5GlcNAc2-[protein] (isomer 5A1,2) + beta-D-mannopyranose  (CCO-CYTOSOL)
   Genes: lp_3634
   Note: BIOCYC: RXN-18928

14. RXN-18917, EC 3.2.1.113
   Man7GlcNAc2-[protein] (isomer 7A1,2,3B3) + H2O => Man6GlcNAc2-[protein] (isomer 6A1,2,3) + beta-D-mannopyranose  (CCO-CYTOSOL)
   Genes: lp_3634
   Note: BIOCYC: RXN-18917